One subsystem of Pseudomonas_aeruginosa_BLD18_SEED_model (liaochen1988/Source_code_for_Pseudomonas_Metabolomics_Paper), a genome-scale metabolic model of Pseudomonas aeruginosa: 7 reactions and 26 genes.
The model file names no subsystems; reactions are grouped by the subsystem or pathway that their identifiers have in BiGG, VMH, KEGG or MetaCyc, so a group may be only a fragment of its pathway.

1. (S)-3-Hydroxybutanoyl-CoA:NAD+ oxidoreductase, EC 1.1.1.211, 1.1.1.35
   NAD + (S)-3-Hydroxybutyryl-CoA <=> NADH + H+ + Acetoacetyl-CoA  (cytosol_0)
   Genes: (unknown gene and (fig|287.6643.peg.6195 or fig|287.6643.peg.2141 or fig|287.6643.peg.4000 or fig|287.6643.peg.2981 or fig|287.6643.peg.4114)) or (fig|287.6643.peg.6195 or fig|287.6643.peg.2141 or fig|287.6643.peg.4114 or fig|287.6643.peg.4000 or fig|287.6643.peg.2981)

2. Acetyl-CoA:acetyl-CoA C-acetyltransferase, EC 2.3.1.9
   2 Acetyl-CoA <=> CoA + Acetoacetyl-CoA  (cytosol_0)
   Genes: (fig|287.6643.peg.4001 or fig|287.6643.peg.1125 or fig|287.6643.peg.1642 or fig|287.6643.peg.2982 or fig|287.6643.peg.5701 or fig|287.6643.peg.2142) or (fig|287.6643.peg.2982 or fig|287.6643.peg.1500 or fig|287.6643.peg.1642 or fig|287.6643.peg.1125 or fig|287.6643.peg.3620 or fig|287.6643.peg.4001)

3. Glutaryl-CoA:(acceptor) 2,3-oxidoreductase (decarboxylating), EC 1.3.99.7
   FAD + H+ + Glutaryl-CoA <=> CO2 + Crotonyl-CoA + FADH2  (cytosol_0)
   Genes: fig|287.6643.peg.513

4. Butanoyl-CoA:oxygen 2-oxidoreductase, EC 1.3.3.6, 1.3.8.1, 1.3.99.-
   Crotonyl-CoA + FADH2 => FAD + H+ + Butyryl-CoA  (cytosol_0)
   Genes: fig|287.6643.peg.3606

5. (S)-3-Hydroxybutanoyl-CoA hydro-lyase, EC 4.2.1.-, 4.2.1.17, 4.2.1.55
   (S)-3-Hydroxybutyryl-CoA <=> H2O + Crotonyl-CoA  (cytosol_0)
   Genes: fig|287.6643.peg.2541 or fig|287.6643.peg.2141 or fig|287.6643.peg.6195 or fig|287.6643.peg.5210 or fig|287.6643.peg.4000 or fig|287.6643.peg.1670 or fig|287.6643.peg.4756 or fig|287.6643.peg.2324

6. primary_alcohol:NAD+ oxidoreductase, EC 1.1.1.1, 1.1.1.71
   NAD + 1-Alcohol <=> NADH + H+ + RCHO  (cytosol_0)
   Genes: fig|287.6643.peg.3630 or fig|287.6643.peg.6193 or fig|287.6643.peg.3281 or fig|287.6643.peg.6472 or fig|287.6643.peg.3494 or fig|287.6643.peg.4613

7. (S)-3-Hydroxybutanoyl-CoA 3-epimerase, EC 5.1.2.3
   (S)-3-Hydroxybutyryl-CoA <=> (R)-3-Hydroxybutanoyl-CoA  (cytosol_0)
   Genes: (fig|287.6643.peg.2141 or fig|287.6643.peg.6195 or fig|287.6643.peg.4000) or (fig|287.6643.peg.2141 or fig|287.6643.peg.6195 or fig|287.6643.peg.4000)

Subsystem: Fatty Acid Degradation